Valine, leucine and isoleucine biosynthesis in Zea mays
Subsystem of v1 (niazchebuet/mazie_CH), a genome-scale metabolic model of Zea mays. It holds 29 reactions and 27 genes.
The model file names no subsystems; reactions are grouped by the subsystem or pathway that their identifiers have in BiGG, VMH, KEGG or MetaCyc, so a group may be only a fragment of its pathway.

reaction | equation | compartment | EC | gene rule | PMID
R00994[q]: (2R,3S)-3-methylmalate NAD+ oxidoreductase | NADH + CO2 + H+ + 2-Oxobutanoate <=> NAD + D-Erythro-3-Methylmalate |  Mesophyll plastid | - | GRMZM2G145805 | -
R01215[c]: L-Valine pyruvate aminotransferase | Pyruvate + L-Valine => L-Alanine + 2-Keto-Isovalerate |  Bundle sheath cytosol | - | NP_001143647 | -
R03968[c]: 2-Isopropylmalate hydro-lyase | 3-Carboxy-3-Hydroxy-Isocaproate => H2O + 2-Isopropylmaleate |  Bundle sheath cytosol | - | GRMZM2G057231 or LOC100304315 [GRMZM2G009808] or LOC100284902 [GRMZM2G370852] or LOC100304315 [GRMZM2G009808] or LOC100286245 [GRMZM5G840002] or LOC100304315 [GRMZM2G009808] or LOC100216599 [GRMZM2G020801] or LOC100304315 [GRMZM2G009808] or LOC103654943 [GRMZM2G133988] or LOC100304315 [GRMZM2G009808] or GRMZM2G382171 or LOC100304315 [GRMZM2G009808] or LOC100193712 [GRMZM2G010044] or LOC100304315 [GRMZM2G009808] or LOC100304277 [GRMZM2G176397] or LOC100284902 [GRMZM2G370852] or LOC100286245 [GRMZM5G840002] or LOC100284902 [GRMZM2G370852] or LOC100216599 [GRMZM2G020801] or LOC100284902 [GRMZM2G370852] or LOC103654943 [GRMZM2G133988] or LOC100284902 [GRMZM2G370852] or GRMZM2G382171 or LOC100284902 [GRMZM2G370852] or LOC100193712 [GRMZM2G010044] or LOC100284902 [GRMZM2G370852] or LOC100304277 [GRMZM2G176397] or LOC100286245 [GRMZM5G840002] or LOC100216599 [GRMZM2G020801] or LOC100286245 [GRMZM5G840002] or LOC103654943 [GRMZM2G133988] or LOC100286245 [GRMZM5G840002] or GRMZM2G382171 or LOC100286245 [GRMZM5G840002] or LOC100193712 [GRMZM2G010044] or LOC100286245 [GRMZM5G840002] or LOC100304277 [GRMZM2G176397] or LOC100216599 [GRMZM2G020801] or LOC103654943 [GRMZM2G133988] or LOC100216599 [GRMZM2G020801] or GRMZM2G382171 or LOC100216599 [GRMZM2G020801] or LOC100193712 [GRMZM2G010044] or LOC100216599 [GRMZM2G020801] or LOC100304277 [GRMZM2G176397] or LOC103654943 [GRMZM2G133988] or GRMZM2G382171 or LOC103654943 [GRMZM2G133988] or LOC100193712 [GRMZM2G010044] or LOC103654943 [GRMZM2G133988] or LOC100304277 [GRMZM2G176397] or GRMZM2G382171 or LOC100193712 [GRMZM2G010044] or GRMZM2G382171 or LOC100304277 [GRMZM2G176397] or LOC100193712 [GRMZM2G010044] or LOC100304277 [GRMZM2G176397] | -
R04001[c]: 3-Isopropylmalate hydro-lyase | H2O + 2-Isopropylmaleate => (2R,3S)-3-Isopropylmalate |  Bundle sheath cytosol | - | LOC100193712 [GRMZM2G010044] | -
R03968[d]: 2-Isopropylmalate hydro-lyase | 3-Carboxy-3-Hydroxy-Isocaproate => H2O + 2-Isopropylmaleate |  Mesophyll cytosol | - | GRMZM2G057231 or LOC100304315 [GRMZM2G009808] or LOC100284902 [GRMZM2G370852] or LOC100304315 [GRMZM2G009808] or LOC100286245 [GRMZM5G840002] or LOC100304315 [GRMZM2G009808] or LOC100216599 [GRMZM2G020801] or LOC100304315 [GRMZM2G009808] or LOC103654943 [GRMZM2G133988] or LOC100304315 [GRMZM2G009808] or GRMZM2G382171 or LOC100304315 [GRMZM2G009808] or LOC100193712 [GRMZM2G010044] or LOC100304315 [GRMZM2G009808] or LOC100304277 [GRMZM2G176397] or LOC100284902 [GRMZM2G370852] or LOC100286245 [GRMZM5G840002] or LOC100284902 [GRMZM2G370852] or LOC100216599 [GRMZM2G020801] or LOC100284902 [GRMZM2G370852] or LOC103654943 [GRMZM2G133988] or LOC100284902 [GRMZM2G370852] or GRMZM2G382171 or LOC100284902 [GRMZM2G370852] or LOC100193712 [GRMZM2G010044] or LOC100284902 [GRMZM2G370852] or LOC100304277 [GRMZM2G176397] or LOC100286245 [GRMZM5G840002] or LOC100216599 [GRMZM2G020801] or LOC100286245 [GRMZM5G840002] or LOC103654943 [GRMZM2G133988] or LOC100286245 [GRMZM5G840002] or GRMZM2G382171 or LOC100286245 [GRMZM5G840002] or LOC100193712 [GRMZM2G010044] or LOC100286245 [GRMZM5G840002] or LOC100304277 [GRMZM2G176397] or LOC100216599 [GRMZM2G020801] or LOC103654943 [GRMZM2G133988] or LOC100216599 [GRMZM2G020801] or GRMZM2G382171 or LOC100216599 [GRMZM2G020801] or LOC100193712 [GRMZM2G010044] or LOC100216599 [GRMZM2G020801] or LOC100304277 [GRMZM2G176397] or LOC103654943 [GRMZM2G133988] or GRMZM2G382171 or LOC103654943 [GRMZM2G133988] or LOC100193712 [GRMZM2G010044] or LOC103654943 [GRMZM2G133988] or LOC100304277 [GRMZM2G176397] or GRMZM2G382171 or LOC100193712 [GRMZM2G010044] or GRMZM2G382171 or LOC100304277 [GRMZM2G176397] or LOC100193712 [GRMZM2G010044] or LOC100304277 [GRMZM2G176397] | -
R04001[d]: 3-Isopropylmalate hydro-lyase | H2O + 2-Isopropylmaleate => (2R,3S)-3-Isopropylmalate |  Mesophyll cytosol | - | LOC100193712 [GRMZM2G010044] | -
R04426[m]: (2R,3S)-3-isopropylmalate NAD+ oxidoreductase | NAD + (2R,3S)-3-Isopropylmalate => H+ + NADH + (2S)-2-Isopropyl-3-Oxosuccinate |  Bundle sheath mitochondria | - | GRMZM2G145805 or LOC542698 [GRMZM2G025366] or LOC100283376 [GRMZM2G104613] or LOC542698 [GRMZM2G025366] or GRMZM2G404855 or LOC542698 [GRMZM2G025366] or LOC100283574 [GRMZM2G120857] or LOC542698 [GRMZM2G025366] or LOC100272953 [GRMZM2G116872] or LOC542698 [GRMZM2G025366] or LOC100274026 [GRMZM2G006672] or LOC542698 [GRMZM2G025366] or LOC100191841 [GRMZM2G018566] or LOC542698 [GRMZM2G025366] or LOC100284589 [GRMZM5G803490] or LOC542698 [GRMZM2G025366] or LOC103634490 [GRMZM2G173251] or LOC100283376 [GRMZM2G104613] or GRMZM2G404855 or LOC100283376 [GRMZM2G104613] or LOC100283574 [GRMZM2G120857] or LOC100283376 [GRMZM2G104613] or LOC100272953 [GRMZM2G116872] or LOC100283376 [GRMZM2G104613] or LOC100274026 [GRMZM2G006672] or LOC100283376 [GRMZM2G104613] or LOC100191841 [GRMZM2G018566] or LOC100283376 [GRMZM2G104613] or LOC100284589 [GRMZM5G803490] or LOC100283376 [GRMZM2G104613] or LOC103634490 [GRMZM2G173251] or GRMZM2G404855 or LOC100283574 [GRMZM2G120857] or GRMZM2G404855 or LOC100272953 [GRMZM2G116872] or GRMZM2G404855 or LOC100274026 [GRMZM2G006672] or GRMZM2G404855 or LOC100191841 [GRMZM2G018566] or GRMZM2G404855 or LOC100284589 [GRMZM5G803490] or GRMZM2G404855 or LOC103634490 [GRMZM2G173251] or LOC100283574 [GRMZM2G120857] or LOC100272953 [GRMZM2G116872] or LOC100283574 [GRMZM2G120857] or LOC100274026 [GRMZM2G006672] or LOC100283574 [GRMZM2G120857] or LOC100191841 [GRMZM2G018566] or LOC100283574 [GRMZM2G120857] or LOC100284589 [GRMZM5G803490] or LOC100283574 [GRMZM2G120857] or LOC103634490 [GRMZM2G173251] or LOC100272953 [GRMZM2G116872] or LOC100274026 [GRMZM2G006672] or LOC100272953 [GRMZM2G116872] or LOC100191841 [GRMZM2G018566] or LOC100272953 [GRMZM2G116872] or LOC100284589 [GRMZM5G803490] or LOC100272953 [GRMZM2G116872] or LOC103634490 [GRMZM2G173251] or LOC100274026 [GRMZM2G006672] or LOC100191841 [GRMZM2G018566] or LOC100274026 [GRMZM2G006672] or LOC100284589 [GRMZM5G803490] or LOC100274026 [GRMZM2G006672] or LOC103634490 [GRMZM2G173251] or LOC100191841 [GRMZM2G018566] or LOC100284589 [GRMZM5G803490] or LOC100191841 [GRMZM2G018566] or LOC103634490 [GRMZM2G173251] or LOC100284589 [GRMZM5G803490] or LOC103634490 [GRMZM2G173251] | -
R04426[n]: (2R,3S)-3-isopropylmalate NAD+ oxidoreductase | NAD + (2R,3S)-3-Isopropylmalate => H+ + NADH + (2S)-2-Isopropyl-3-Oxosuccinate |  Mesophyll mitochondria | - | GRMZM2G145805 or LOC542698 [GRMZM2G025366] or LOC100283376 [GRMZM2G104613] or LOC542698 [GRMZM2G025366] or GRMZM2G404855 or LOC542698 [GRMZM2G025366] or LOC100283574 [GRMZM2G120857] or LOC542698 [GRMZM2G025366] or LOC100272953 [GRMZM2G116872] or LOC542698 [GRMZM2G025366] or LOC100274026 [GRMZM2G006672] or LOC542698 [GRMZM2G025366] or LOC100191841 [GRMZM2G018566] or LOC542698 [GRMZM2G025366] or LOC100284589 [GRMZM5G803490] or LOC542698 [GRMZM2G025366] or LOC103634490 [GRMZM2G173251] or LOC100283376 [GRMZM2G104613] or GRMZM2G404855 or LOC100283376 [GRMZM2G104613] or LOC100283574 [GRMZM2G120857] or LOC100283376 [GRMZM2G104613] or LOC100272953 [GRMZM2G116872] or LOC100283376 [GRMZM2G104613] or LOC100274026 [GRMZM2G006672] or LOC100283376 [GRMZM2G104613] or LOC100191841 [GRMZM2G018566] or LOC100283376 [GRMZM2G104613] or LOC100284589 [GRMZM5G803490] or LOC100283376 [GRMZM2G104613] or LOC103634490 [GRMZM2G173251] or GRMZM2G404855 or LOC100283574 [GRMZM2G120857] or GRMZM2G404855 or LOC100272953 [GRMZM2G116872] or GRMZM2G404855 or LOC100274026 [GRMZM2G006672] or GRMZM2G404855 or LOC100191841 [GRMZM2G018566] or GRMZM2G404855 or LOC100284589 [GRMZM5G803490] or GRMZM2G404855 or LOC103634490 [GRMZM2G173251] or LOC100283574 [GRMZM2G120857] or LOC100272953 [GRMZM2G116872] or LOC100283574 [GRMZM2G120857] or LOC100274026 [GRMZM2G006672] or LOC100283574 [GRMZM2G120857] or LOC100191841 [GRMZM2G018566] or LOC100283574 [GRMZM2G120857] or LOC100284589 [GRMZM5G803490] or LOC100283574 [GRMZM2G120857] or LOC103634490 [GRMZM2G173251] or LOC100272953 [GRMZM2G116872] or LOC100274026 [GRMZM2G006672] or LOC100272953 [GRMZM2G116872] or LOC100191841 [GRMZM2G018566] or LOC100272953 [GRMZM2G116872] or LOC100284589 [GRMZM5G803490] or LOC100272953 [GRMZM2G116872] or LOC103634490 [GRMZM2G173251] or LOC100274026 [GRMZM2G006672] or LOC100191841 [GRMZM2G018566] or LOC100274026 [GRMZM2G006672] or LOC100284589 [GRMZM5G803490] or LOC100274026 [GRMZM2G006672] or LOC103634490 [GRMZM2G173251] or LOC100191841 [GRMZM2G018566] or LOC100284589 [GRMZM5G803490] or LOC100191841 [GRMZM2G018566] or LOC103634490 [GRMZM2G173251] or LOC100284589 [GRMZM5G803490] or LOC103634490 [GRMZM2G173251] | -
R04440[q]: (R)-2,3-Dihydroxy-3-methylbutanoate:NADP+ oxidoreductase | NADP + (R)-2,3-Dihydroxy-3-Methylbutanoate <=> H+ + NADPH + 3-Hydroxy-3-Methyl-2-Oxobutanoic Acid |  Mesophyll plastid | - | LOC100193695 [GRMZM2G004382] | -
R05071[q]: (S)-2-Acetolactate methylmutase | (S)-2-Acetolactate <=> 3-Hydroxy-3-Methyl-2-Oxobutanoic Acid |  Mesophyll plastid | - | LOC100193695 [GRMZM2G004382] | -
R04441[p]: (R)-2,3-Dihydroxy-3-methylbutanoate hydro-lyase | (R)-2,3-Dihydroxy-3-Methylbutanoate => H2O + 2-Keto-Isovalerate |  Bundle sheath plastid | - | LOC100384514 [GRMZM2G014069] | -
R01213[p]: acetyl-CoA 3-methyl-2-oxobutanoate C-acetyltransferase (thioester-hydrolysing, carboxymethyl-forming)|3-Carboxy-3-hydroxy-4-methylpentanoate 3-methyl-2-oxobutanoate-lyase (CoA-acetylating) | H2O + Acetyl-CoA + 2-Keto-Isovalerate => CoA + 3-Carboxy-3-Hydroxy-Isocaproate |  Bundle sheath plastid | - | LOC100280499 [GRMZM2G130062] or LOC100280189 [GRMZM2G055507] or LOC100280499 [GRMZM2G130062] or LOC100281571 [GRMZM2G537291] or LOC100280189 [GRMZM2G055507] or LOC100281571 [GRMZM2G537291] or LOC100280499 [GRMZM2G130062] | -
R03968[p]: 2-Isopropylmalate hydro-lyase | 3-Carboxy-3-Hydroxy-Isocaproate => H2O + 2-Isopropylmaleate |  Bundle sheath plastid | - | GRMZM2G057231 or LOC100304315 [GRMZM2G009808] or LOC100284902 [GRMZM2G370852] or LOC100304315 [GRMZM2G009808] or LOC100286245 [GRMZM5G840002] or LOC100304315 [GRMZM2G009808] or LOC100216599 [GRMZM2G020801] or LOC100304315 [GRMZM2G009808] or LOC103654943 [GRMZM2G133988] or LOC100304315 [GRMZM2G009808] or GRMZM2G382171 or LOC100304315 [GRMZM2G009808] or LOC100193712 [GRMZM2G010044] or LOC100304315 [GRMZM2G009808] or LOC100304277 [GRMZM2G176397] or LOC100284902 [GRMZM2G370852] or LOC100286245 [GRMZM5G840002] or LOC100284902 [GRMZM2G370852] or LOC100216599 [GRMZM2G020801] or LOC100284902 [GRMZM2G370852] or LOC103654943 [GRMZM2G133988] or LOC100284902 [GRMZM2G370852] or GRMZM2G382171 or LOC100284902 [GRMZM2G370852] or LOC100193712 [GRMZM2G010044] or LOC100284902 [GRMZM2G370852] or LOC100304277 [GRMZM2G176397] or LOC100286245 [GRMZM5G840002] or LOC100216599 [GRMZM2G020801] or LOC100286245 [GRMZM5G840002] or LOC103654943 [GRMZM2G133988] or LOC100286245 [GRMZM5G840002] or GRMZM2G382171 or LOC100286245 [GRMZM5G840002] or LOC100193712 [GRMZM2G010044] or LOC100286245 [GRMZM5G840002] or LOC100304277 [GRMZM2G176397] or LOC100216599 [GRMZM2G020801] or LOC103654943 [GRMZM2G133988] or LOC100216599 [GRMZM2G020801] or GRMZM2G382171 or LOC100216599 [GRMZM2G020801] or LOC100193712 [GRMZM2G010044] or LOC100216599 [GRMZM2G020801] or LOC100304277 [GRMZM2G176397] or LOC103654943 [GRMZM2G133988] or GRMZM2G382171 or LOC103654943 [GRMZM2G133988] or LOC100193712 [GRMZM2G010044] or LOC103654943 [GRMZM2G133988] or LOC100304277 [GRMZM2G176397] or GRMZM2G382171 or LOC100193712 [GRMZM2G010044] or GRMZM2G382171 or LOC100304277 [GRMZM2G176397] or LOC100193712 [GRMZM2G010044] or LOC100304277 [GRMZM2G176397] | -
R04001[p]: 3-Isopropylmalate hydro-lyase | H2O + 2-Isopropylmaleate => (2R,3S)-3-Isopropylmalate |  Bundle sheath plastid | - | LOC100193712 [GRMZM2G010044] | -
R04426[p]: (2R,3S)-3-isopropylmalate NAD+ oxidoreductase | NAD + (2R,3S)-3-Isopropylmalate => H+ + NADH + (2S)-2-Isopropyl-3-Oxosuccinate |  Bundle sheath plastid | - | GRMZM2G145805 or LOC542698 [GRMZM2G025366] or LOC100283376 [GRMZM2G104613] or LOC542698 [GRMZM2G025366] or GRMZM2G404855 or LOC542698 [GRMZM2G025366] or LOC100283574 [GRMZM2G120857] or LOC542698 [GRMZM2G025366] or LOC100272953 [GRMZM2G116872] or LOC542698 [GRMZM2G025366] or LOC100274026 [GRMZM2G006672] or LOC542698 [GRMZM2G025366] or LOC100191841 [GRMZM2G018566] or LOC542698 [GRMZM2G025366] or LOC100284589 [GRMZM5G803490] or LOC542698 [GRMZM2G025366] or LOC103634490 [GRMZM2G173251] or LOC100283376 [GRMZM2G104613] or GRMZM2G404855 or LOC100283376 [GRMZM2G104613] or LOC100283574 [GRMZM2G120857] or LOC100283376 [GRMZM2G104613] or LOC100272953 [GRMZM2G116872] or LOC100283376 [GRMZM2G104613] or LOC100274026 [GRMZM2G006672] or LOC100283376 [GRMZM2G104613] or LOC100191841 [GRMZM2G018566] or LOC100283376 [GRMZM2G104613] or LOC100284589 [GRMZM5G803490] or LOC100283376 [GRMZM2G104613] or LOC103634490 [GRMZM2G173251] or GRMZM2G404855 or LOC100283574 [GRMZM2G120857] or GRMZM2G404855 or LOC100272953 [GRMZM2G116872] or GRMZM2G404855 or LOC100274026 [GRMZM2G006672] or GRMZM2G404855 or LOC100191841 [GRMZM2G018566] or GRMZM2G404855 or LOC100284589 [GRMZM5G803490] or GRMZM2G404855 or LOC103634490 [GRMZM2G173251] or LOC100283574 [GRMZM2G120857] or LOC100272953 [GRMZM2G116872] or LOC100283574 [GRMZM2G120857] or LOC100274026 [GRMZM2G006672] or LOC100283574 [GRMZM2G120857] or LOC100191841 [GRMZM2G018566] or LOC100283574 [GRMZM2G120857] or LOC100284589 [GRMZM5G803490] or LOC100283574 [GRMZM2G120857] or LOC103634490 [GRMZM2G173251] or LOC100272953 [GRMZM2G116872] or LOC100274026 [GRMZM2G006672] or LOC100272953 [GRMZM2G116872] or LOC100191841 [GRMZM2G018566] or LOC100272953 [GRMZM2G116872] or LOC100284589 [GRMZM5G803490] or LOC100272953 [GRMZM2G116872] or LOC103634490 [GRMZM2G173251] or LOC100274026 [GRMZM2G006672] or LOC100191841 [GRMZM2G018566] or LOC100274026 [GRMZM2G006672] or LOC100284589 [GRMZM5G803490] or LOC100274026 [GRMZM2G006672] or LOC103634490 [GRMZM2G173251] or LOC100191841 [GRMZM2G018566] or LOC100284589 [GRMZM5G803490] or LOC100191841 [GRMZM2G018566] or LOC103634490 [GRMZM2G173251] or LOC100284589 [GRMZM5G803490] or LOC103634490 [GRMZM2G173251] | -
R01652[p]: 2-Oxo-4-methyl-3-carboxypentanoate decarboxylation | (2S)-2-Isopropyl-3-Oxosuccinate => CO2 + 2K-4Ch3-Pentanoate |  Bundle sheath plastid | - | - | -
R04441[q]: (R)-2,3-Dihydroxy-3-methylbutanoate hydro-lyase | (R)-2,3-Dihydroxy-3-Methylbutanoate => H2O + 2-Keto-Isovalerate |  Mesophyll plastid | - | LOC100384514 [GRMZM2G014069] | -
R01213[q]: acetyl-CoA 3-methyl-2-oxobutanoate C-acetyltransferase (thioester-hydrolysing, carboxymethyl-forming)|3-Carboxy-3-hydroxy-4-methylpentanoate 3-methyl-2-oxobutanoate-lyase (CoA-acetylating) | H2O + Acetyl-CoA + 2-Keto-Isovalerate => CoA + 3-Carboxy-3-Hydroxy-Isocaproate |  Mesophyll plastid | - | LOC100280499 [GRMZM2G130062] or LOC100280189 [GRMZM2G055507] or LOC100280499 [GRMZM2G130062] or LOC100281571 [GRMZM2G537291] or LOC100280189 [GRMZM2G055507] or LOC100281571 [GRMZM2G537291] or LOC100280499 [GRMZM2G130062] | -
R03968[q]: 2-Isopropylmalate hydro-lyase | 3-Carboxy-3-Hydroxy-Isocaproate => H2O + 2-Isopropylmaleate |  Mesophyll plastid | - | GRMZM2G057231 or LOC100304315 [GRMZM2G009808] or LOC100284902 [GRMZM2G370852] or LOC100304315 [GRMZM2G009808] or LOC100286245 [GRMZM5G840002] or LOC100304315 [GRMZM2G009808] or LOC100216599 [GRMZM2G020801] or LOC100304315 [GRMZM2G009808] or LOC103654943 [GRMZM2G133988] or LOC100304315 [GRMZM2G009808] or GRMZM2G382171 or LOC100304315 [GRMZM2G009808] or LOC100193712 [GRMZM2G010044] or LOC100304315 [GRMZM2G009808] or LOC100304277 [GRMZM2G176397] or LOC100284902 [GRMZM2G370852] or LOC100286245 [GRMZM5G840002] or LOC100284902 [GRMZM2G370852] or LOC100216599 [GRMZM2G020801] or LOC100284902 [GRMZM2G370852] or LOC103654943 [GRMZM2G133988] or LOC100284902 [GRMZM2G370852] or GRMZM2G382171 or LOC100284902 [GRMZM2G370852] or LOC100193712 [GRMZM2G010044] or LOC100284902 [GRMZM2G370852] or LOC100304277 [GRMZM2G176397] or LOC100286245 [GRMZM5G840002] or LOC100216599 [GRMZM2G020801] or LOC100286245 [GRMZM5G840002] or LOC103654943 [GRMZM2G133988] or LOC100286245 [GRMZM5G840002] or GRMZM2G382171 or LOC100286245 [GRMZM5G840002] or LOC100193712 [GRMZM2G010044] or LOC100286245 [GRMZM5G840002] or LOC100304277 [GRMZM2G176397] or LOC100216599 [GRMZM2G020801] or LOC103654943 [GRMZM2G133988] or LOC100216599 [GRMZM2G020801] or GRMZM2G382171 or LOC100216599 [GRMZM2G020801] or LOC100193712 [GRMZM2G010044] or LOC100216599 [GRMZM2G020801] or LOC100304277 [GRMZM2G176397] or LOC103654943 [GRMZM2G133988] or GRMZM2G382171 or LOC103654943 [GRMZM2G133988] or LOC100193712 [GRMZM2G010044] or LOC103654943 [GRMZM2G133988] or LOC100304277 [GRMZM2G176397] or GRMZM2G382171 or LOC100193712 [GRMZM2G010044] or GRMZM2G382171 or LOC100304277 [GRMZM2G176397] or LOC100193712 [GRMZM2G010044] or LOC100304277 [GRMZM2G176397] | -
R04001[q]: 3-Isopropylmalate hydro-lyase | H2O + 2-Isopropylmaleate => (2R,3S)-3-Isopropylmalate |  Mesophyll plastid | - | LOC100193712 [GRMZM2G010044] | -
R04426[q]: (2R,3S)-3-isopropylmalate NAD+ oxidoreductase | NAD + (2R,3S)-3-Isopropylmalate => NADH + H+ + (2S)-2-Isopropyl-3-Oxosuccinate |  Mesophyll plastid | - | GRMZM2G145805 or LOC542698 [GRMZM2G025366] or LOC100283376 [GRMZM2G104613] or LOC542698 [GRMZM2G025366] or GRMZM2G404855 or LOC542698 [GRMZM2G025366] or LOC100283574 [GRMZM2G120857] or LOC542698 [GRMZM2G025366] or LOC100272953 [GRMZM2G116872] or LOC542698 [GRMZM2G025366] or LOC100274026 [GRMZM2G006672] or LOC542698 [GRMZM2G025366] or LOC100191841 [GRMZM2G018566] or LOC542698 [GRMZM2G025366] or LOC100284589 [GRMZM5G803490] or LOC542698 [GRMZM2G025366] or LOC103634490 [GRMZM2G173251] or LOC100283376 [GRMZM2G104613] or GRMZM2G404855 or LOC100283376 [GRMZM2G104613] or LOC100283574 [GRMZM2G120857] or LOC100283376 [GRMZM2G104613] or LOC100272953 [GRMZM2G116872] or LOC100283376 [GRMZM2G104613] or LOC100274026 [GRMZM2G006672] or LOC100283376 [GRMZM2G104613] or LOC100191841 [GRMZM2G018566] or LOC100283376 [GRMZM2G104613] or LOC100284589 [GRMZM5G803490] or LOC100283376 [GRMZM2G104613] or LOC103634490 [GRMZM2G173251] or GRMZM2G404855 or LOC100283574 [GRMZM2G120857] or GRMZM2G404855 or LOC100272953 [GRMZM2G116872] or GRMZM2G404855 or LOC100274026 [GRMZM2G006672] or GRMZM2G404855 or LOC100191841 [GRMZM2G018566] or GRMZM2G404855 or LOC100284589 [GRMZM5G803490] or GRMZM2G404855 or LOC103634490 [GRMZM2G173251] or LOC100283574 [GRMZM2G120857] or LOC100272953 [GRMZM2G116872] or LOC100283574 [GRMZM2G120857] or LOC100274026 [GRMZM2G006672] or LOC100283574 [GRMZM2G120857] or LOC100191841 [GRMZM2G018566] or LOC100283574 [GRMZM2G120857] or LOC100284589 [GRMZM5G803490] or LOC100283574 [GRMZM2G120857] or LOC103634490 [GRMZM2G173251] or LOC100272953 [GRMZM2G116872] or LOC100274026 [GRMZM2G006672] or LOC100272953 [GRMZM2G116872] or LOC100191841 [GRMZM2G018566] or LOC100272953 [GRMZM2G116872] or LOC100284589 [GRMZM5G803490] or LOC100272953 [GRMZM2G116872] or LOC103634490 [GRMZM2G173251] or LOC100274026 [GRMZM2G006672] or LOC100191841 [GRMZM2G018566] or LOC100274026 [GRMZM2G006672] or LOC100284589 [GRMZM5G803490] or LOC100274026 [GRMZM2G006672] or LOC103634490 [GRMZM2G173251] or LOC100191841 [GRMZM2G018566] or LOC100284589 [GRMZM5G803490] or LOC100191841 [GRMZM2G018566] or LOC103634490 [GRMZM2G173251] or LOC100284589 [GRMZM5G803490] or LOC103634490 [GRMZM2G173251] | -
R01652[q]: 2-Oxo-4-methyl-3-carboxypentanoate decarboxylation | (2S)-2-Isopropyl-3-Oxosuccinate => CO2 + 2K-4Ch3-Pentanoate |  Mesophyll plastid | - | - | -
R05068[q]: (R)-2,3-Dihydroxy-3-methylpentanoate NADP+ oxidoreductase (isomerizing) | NADP + (R)-2,3-Dihydroxy-3-Methylpentanoate <=> H+ + NADPH + (R)-3-Hydroxy-3-Methyl-2-Oxopentanoate |  Mesophyll plastid | - | LOC100193695 [GRMZM2G004382] | -
R05070[p]: (R)-2,3-Dihydroxy-3-methylpentanoate hydro-lyase | (R)-2,3-Dihydroxy-3-Methylpentanoate => H2O + (S)-3-Methyl-2-Oxopentanoic Acid |  Bundle sheath plastid | - | LOC100384514 [GRMZM2G014069] | -
R05070[q]: (R)-2,3-Dihydroxy-3-methylpentanoate hydro-lyase | (R)-2,3-Dihydroxy-3-Methylpentanoate => H2O + (S)-3-Methyl-2-Oxopentanoic Acid |  Mesophyll plastid | - | LOC100384514 [GRMZM2G014069] | -
R07399[p]: rxn05109 | H2O + Acetyl-CoA + Pyruvate => (R)-2-Methylmalate + CoA |  Bundle sheath plastid | - | - | -
R03896[p]: (R)-2-Methylmalate hydro-lyase (2-methylmaleate-forming) | (R)-2-Methylmalate <=> H2O + 2-Methylmaleate |  Bundle sheath plastid | - | LOC100193712 [GRMZM2G010044] or GRMZM2G113852 or LOC100193712 [GRMZM2G010044] or GRMZM2G057231 or GRMZM2G113852 or GRMZM2G057231 | -
R08648_mod[p]: pyruvate 2-oxobutanoate acetaldehydetransferase (decarboxylating) | Pyruvate + 2-Oxobutanoate => CO2 + 2-Aceto-2-Hydroxy-Butyrate |  Bundle sheath plastid | - | LOC100284799 [GRMZM2G407044] | -
R08648_mod[q]: pyruvate 2-oxobutanoate acetaldehydetransferase (decarboxylating) | Pyruvate + 2-Oxobutanoate => CO2 + 2-Aceto-2-Hydroxy-Butyrate |  Mesophyll plastid | - | LOC100284799 [GRMZM2G407044] | -

Genes: GRMZM2G145805, LOC100280499, LOC100280189, LOC100281571, NP_001143647, LOC100193712, GRMZM2G113852, GRMZM2G057231, LOC100304315, LOC100284902, LOC100286245, LOC100216599, LOC103654943, GRMZM2G382171, LOC100304277, LOC542698, LOC100283376, GRMZM2G404855, LOC100283574, LOC100272953, LOC100274026, LOC100191841, LOC100284589, LOC103634490, LOC100193695, LOC100384514, LOC100284799